Starch and sucrose metabolism in an organism or community that the file does not name
Subsystem of CH13-bin.12 (IdunBurgos/Enrichment_cultures_GEM_analysis), a genome-scale metabolic model of an organism or community that the file does not name. It holds 5 reactions and 4 genes.
The model file names no subsystems; reactions are grouped by the subsystem or pathway that their identifiers have in BiGG, VMH, KEGG or MetaCyc, so a group may be only a fragment of its pathway.

1. RXN-12960 (MAK)
   ATP + Maltose <=> ADP + H+ + Alpha-maltose 1-phosphate  (cytosol)
   Genes: gene1720

2. Maltosyltransferase  4 units specific (MALTT)
   2 Alpha-maltose 1-phosphate => Glycogen 4 units linear glucan + 2 Phosphate  (cytosol)
   Genes: gene67

3. 1 4 alpha glucan branching enzyme  glyg4n   bglyg4n (GLBRAN3)
   Glycogen 4 units linear glucan => Branching glycogen 4 units  (cytosol)
   Genes: gene1022

4. Glycogen phosphorylase  4 units (GLCP4)
   Branching glycogen 4 units + 4 Phosphate => 4 D-Glucose 1-phosphate  (cytosol)

5. Alpha glucosidase (MALT), EC 3.2.1.20
   H2O + Maltose => 2 D-Glucose  (cytosol)
   Genes: gene686

Genes: gene1022, gene1720, gene686, gene67